Tropheryma whipplei str. Twist (ModelSEED/ProjectNotebooks): Terpenoid backbone biosynthesis
Organism: Tropheryma whipplei str. Twist
12 reactions and 8 genes.
The model file names no subsystems; reactions are grouped by the subsystem or pathway that their identifiers have in BiGG, VMH, KEGG or MetaCyc, so a group may be only a fragment of its pathway.

reaction | equation | compartment | EC | gene rule | PMID
rxn08756: 1-hydroxy-2-methyl-2-(E)-butenyl 4-diphosphate reductase (ipdp) | NADH + 1-Hydroxy-2-methyl-2-butenyl 4-diphosphate + H+ => NAD + H2O + Isopentenyldiphosphate | cytosol | 1.17.1.2 | peg_642 | -
rxn01486: trans,trans-Farnesyl-diphosphate:isopentenyl-diphosphate | Farnesyldiphosphate + Isopentenyldiphosphate => PPi + Geranylgeranyl diphosphate | cytosol | 2.5.1.29 | peg_54 or peg_217 | -
rxn01466: Geranyl-diphosphate:isopentenyl-diphosphate geranyltrans-transferase | Geranyldiphosphate + Isopentenyldiphosphate => Farnesyldiphosphate + PPi | cytosol | 2.5.1.10 | peg_54 or peg_217 | -
rxn01213: Dimethylallyl-diphosphate:isopentenyl-diphosphate | DMAPP + Isopentenyldiphosphate => PPi + Geranyldiphosphate | cytosol | 2.5.1.1 | peg_54 or peg_217 | -
rxn04308: di-trans,poly-cis-Decaprenyl-diphosphate:isopentenyl-diphosphate | trans,trans,cis-Geranylgeranyl diphosphate + 7 Isopentenyldiphosphate => Bactoprenyl diphosphate + 7 PPi | cytosol | 2.5.1.31 | peg_286 or peg_331 | -
rxn03958: 1-Deoxy-D-xylulose-5-phosphate isomeroreductase | 2-C-methyl-D-erythritol4-phosphate + NADP <=> 1-deoxy-D-xylulose5-phosphate + NADPH + H+ | cytosol | 1.1.1.267 | peg_89 | -
rxn08352: 1-hydroxy-2-methyl-2-(E)-butenyl 4-diphosphate reductase (dmpp) | NADH + 1-Hydroxy-2-methyl-2-butenyl 4-diphosphate + H+ => NAD + DMAPP + H2O | cytosol | 1.17.1.2 | peg_642 | -
rxn03907: CTP: 2-C-Methyl-D-erythritol 4-phosphate cytidylyltransferase | 2-C-methyl-D-erythritol4-phosphate + CTP <=> PPi + 4--cytidine5-diphospho-2-C-methyl-D-erythritol | cytosol | 2.7.7.60 | peg_348 | -
rxn03908: ATP: 4-(Cytidine 5'-diphospho)-2-C-methyl-D-erythritol | ATP + 4--cytidine5-diphospho-2-C-methyl-D-erythritol <=> 2-phospho-4--cytidine5-diphospho-2-C-methyl-D-erythritol + ADP | cytosol | 2.7.1.148 | peg_605 | -
rxn03910: 2-Phospho-4-(cytidine 5'-diphospho)-2-C-methyl-D-erythritol | 2-phospho-4--cytidine5-diphospho-2-C-methyl-D-erythritol <=> CMP + 2-C-methyl-D-erythritol2-4-cyclodiphosphate | cytosol | 4.6.1.12 | peg_348 | -
rxn04996: dimethyallyl diphosphate:NADP+ oxidoreductase | NADPH + 1-Hydroxy-2-methyl-2-butenyl 4-diphosphate + H+ => NADP + DMAPP + H2O | cytosol | 1.17.1.2 | peg_642 | -
rxn04113: isopentenyl-diphosphate:NAD(P)+ oxidoreductase | NADPH + 1-Hydroxy-2-methyl-2-butenyl 4-diphosphate + H+ => NADP + H2O + Isopentenyldiphosphate | cytosol | 1.17.1.2 | peg_642 | -